Valine, leucine, and isoleucine metabolism in Clostridium sporogenes ATCC 15579
Subsystem of AGORA 1.03 Clostridium sporogenes ATCC 15579, a genome-scale metabolic model of Clostridium sporogenes ATCC 15579. It holds 16 reactions and 15 genes.

reaction | equation | compartment | EC | gene rule | PMID
DHAD1: dihydroxy-acid dehydratase (2,3-dihydroxy-3-methylbutanoate) | (R)-2,3-Dihydroxy-3-methylbutanoate → 3-methyl-2-oxobutanoate + H2O | cytosol | 4.2.1.9 | 6666666.58973.peg.599 | -
OIVD2: 2-oxoisovalerate dehydrogenase (acylating; 3-methyl-2-oxobutanoate) | 3-methyl-2-oxobutanoate + CoA + NAD+ → CO2 + isobutyryl-CoA(4-) + NADH | cytosol | 1.2.1.25 | - | -
ACOADH2: acyl-CoA dehydrogenase (Isobutiryl-CoA) | 2 isobutyryl-CoA(4-) + O2 → 2 2-Methylprop-2-enoyl-CoA + 2 H2O | cytosol | 1.3.99.2 | 6666666.58973.peg.291 or 6666666.58973.peg.2687 or 6666666.58973.peg.2084 or 6666666.58973.peg.377 | -
VALTA: Valine Transaminase | 2-Oxoglutarate + L-valine ⇌ 3-methyl-2-oxobutanoate + L-glutamate(1-) | cytosol | 2.6.1.42, 2.6.1.6 | 6666666.58973.peg.1535 or 6666666.58973.peg.2187 | -
ILETA: Isoleucine Transaminase | 2-Oxoglutarate + L-isoleucine ⇌ 3-methyl-2-oxopentanoate + L-glutamate(1-) | cytosol | 2.6.1.42 | 6666666.58973.peg.1535 or 6666666.58973.peg.2187 | -
OIVD3: 2-oxoisovalerate dehydrogenase (acylating; 3-methyl-2-oxopentanoate) | 3-methyl-2-oxopentanoate + CoA + NAD+ → 2-methylbutanoyl-CoA(4-) + CO2 + NADH | cytosol | 1.2.1, 1.2.1.25 | - | -
ACOAD20: (S)-2-methylbutanoyl-CoA:oxygen 2,3-oxidoreductase | 2 2-methylbutanoyl-CoA(4-) + O2 → 2 2-methylcrotonoyl-CoA(4-) + 2 H2O | cytosol | 1.3.99.2 | 6666666.58973.peg.291 or 6666666.58973.peg.2687 or 6666666.58973.peg.2084 or 6666666.58973.peg.377 | -
LEUTA: Leucine Transaminase | 2-Oxoglutarate + L-leucine ⇌ 4-methyl-2-oxopentanoate + L-glutamate(1-) | cytosol | 2.6.1.42, 2.6.1.6, 2.6.1.67 | 471871.7.peg.3539 | -
OIVD1r: 2-oxoisovalerate dehydrogenase (acylating; 4-methyl-2-oxopentaoate) | 4-methyl-2-oxopentanoate + CoA + NAD+ ⇌ CO2 + Isovaleryl-CoA + NADH | cytosol | 1.2.1, 1.2.1.25 | - | -
R2HICR: (R)-2-Hydroxyisocaproate oxidoreductase | 4-methyl-2-oxopentanoate + H+ + NADH ⇌ NAD+ + (R)-2-Hydroxyisocaproate | cytosol | - | 471871.7.peg.289 | -
ICCOAR2HICCOAT: Isocaproyl-CoA:(R)-2-Hydroxyisocaproate CoA-transferase | Isocaproyl-CoA + (R)-2-Hydroxyisocaproate ⇌ Isocaproate + (R)-2-Hydroxyisocaproyl-CoA | cytosol | - | 471871.7.peg.1386 | -
HICCOAD: Hydroxyisocaproyl-CoA dehydratase | (R)-2-Hydroxyisocaproyl-CoA → H2O + Isocaprenoyl-CoA | cytosol | - | 471871.7.peg.1387 and 471871.7.peg.1388 | -
ICPRENCOADH: Isocaprenoyl-CoA oxidoreductase, electron bifurcating | Oxidized ferredoxin + 2 H+ + Isocaprenoyl-CoA + 2 NADH ⇌ Reduced ferredoxin + Isocaproyl-CoA + 2 NAD+ | cytosol | - | 471871.7.peg.1389 and 471871.7.peg.1390 and 471871.7.peg.1391 | -
DHAD2: Dihydroxy-acid dehydratase (2,3-dihydroxy-3-methylpentanoate) | (R)-2,3-Dihydroxy-3-methylpentanoate → 3-methyl-2-oxopentanoate + H2O | cytosol | 4.2.1.9 | 6666666.58973.peg.599 | -
LEUO: Leucine oxidation by gut bacteria | 2 H2O + 3 L-leucine → CO2 + 2 Isocaproate + Isovalerate, 3-Methylbutanoate + 3 Ammonium | cytosol | - | - | -
VALO: Valine oxidation by gut bacteria | 4 H2O + 5 L-valine → CO2 + H+ + 6 Isobutyrate, 2-Methylpropanoate + 5 Ammonium | cytosol | - | - | -